116085.174 (emmamglass/ProbioticsAndWomensHealth), a genome-scale metabolic model of Pseudocoprococcus catus: subsystems with one or two reactions
The model file names no subsystems; reactions are grouped by the subsystem or pathway that their identifiers have in BiGG, VMH, KEGG or MetaCyc, so a group may be only a fragment of its pathway.
The model names genes by KEGG entries, such as cct:CC1_00450. These are probably homologs, not this organism's own genes.

- 3-Oxostearoyl-CoA + NADPH + H+ <-> 3-Hydroxystearoyl-CoA + NADP in the cytosol. rxn07573 (EC 1.1.1.-), encoded by cct:CC1_00450 or cct:CC1_24310.
Subsystem: Biosynthesis of unsaturated fatty acids

- Molybdopterin + ATP <-> 5'-O-{[({[(5aR,8R,9aR)-2-amino-4-oxo-6-sulfanyl-7-sulfido-3,5,5a,8,9a,10-hexahydro-4H-pyrano[3,2-g]pteridin-8-yl]methoxy}phosphinato)oxy]phosphinato}adenosine + PPi in the cytosol. ATP:molybdopterin adenylyltransferase (EC 2.7.7.75), encoded by rpne:NCTC8284_03738 or cls:CXIVA_05780 or psub:Pelsub_P1356.
- Molybdate + 5'-O-{[({[(5aR,8R,9aR)-2-amino-4-oxo-6-sulfanyl-7-sulfido-3,5,5a,8,9a,10-hexahydro-4H-pyrano[3,2-g]pteridin-8-yl]methoxy}phosphinato)oxy]phosphinato}adenosine + H+ <-> Mo-molybdopterin + H2O + AMP in the cytosol. Adenylyl-Molybdopterin:Molybdate Molybdate Transferase (Amp-Forming) (EC 2.10.1.1), encoded by cct:CC1_05340 or lxl:KDY119_02433 or iva:Isova_2221 or aai:AARI_04680.
Subsystem: molybdenum cofactor biosynthesis

- N-Cyclohexylformamide + H+ <-> Cyclohexyl isocyanide + H2O in the cytosol. N-cyclohexylformamide hydro-lyase (EC 4.2.1.103), encoded by lrz:BJI69_17595.
- 2-Oxepanone + H2O -> 6-Hydroxyhexanoate + H+ in the cytosol. epsilon-Caprolactone lactonohydrolase (EC 3.1.1.-, 3.1.1.17), encoded by lmoi:VV02_08280 or grw:FTO74_07610 or kphy:AOZ06_24390 or cct:CC1_05780 or lmoi:VV02_16325.
Subsystem: Caprolactam degradation

- FMN + NADPH + H+ <-> FMNH2 + NADP in the cytosol. FMN reductase (EC 1.5.1.-, 1.5.1.29, 1.5.1.38), encoded by ldb:Ldb1039 or cct:CC1_30850 or bax:H9401_1552.
- NAD + FMNH2 <-> NADH + FMN + H+ in the cytosol. FMNH2:NAD+ oxidoreductase (EC 1.5.1.-, 1.5.1.29, 1.5.1.39), encoded by psil:PMA3_18105.
Subsystem: Butirosin and neomycin biosynthesis

- Sulfatide + H2O <-> Cerebroside + Sulfate + H+ in the cytosol. Sulfatide sulfohydrolase (EC 3.1.6.1, 3.1.6.8), encoded by vir:X953_15095.
- LacCer + H2O <-> alpha-D-Galactose + Glucocerebroside in the cytosol. R06099 (EC 3.2.1.23), encoded by cct:CC1_00820 or vbh:CMV30_05015.
Subsystem: Sphingolipid metabolism

- Estrone 3-sulfate + H2O -> Estrone + Sulfate + H+ in the cytosol. Estrone 3-sulfate sulfohydrolase (EC 3.1.6.1, 3.1.6.2), encoded by vir:X953_15095.
Subsystem: Steroid hormone biosynthesis

- Phosphoenolpyruvate + Glycerone -> Glycerone-phosphate + Pyruvate in the cytosol. Phosphoenolpyruvate:glycerone phosphotransferase (EC 2.7.1.121), encoded by pao:Pat9b_2294 or psx:DR96_177 or cai:Caci_1098 or mih:BJP65_03905.
Subsystem: glycerol degradation V

- 3-Hydroxybutanoyl-CoA + NADP <-> Acetoacetyl-CoA + NADPH + H+ in the cytosol. (S)-3-Hydroxybutanoyl-CoA:NADP+ oxidoreductase (EC 1.1.1.157, 1.1.1.36), encoded by cct:CC1_10500 or cct:CC1_14650 or cct:CC1_33280.
Subsystem: acetyl-CoA fermentation to butanoate II

- 3-Ketolactose + H2O <-> beta-D-Glucose + 3-Keto-beta-D-galactose in the cytosol. 3-Ketolactose Hydrolase (EC 3.2.1.23), encoded by cct:CC1_00820 or vbh:CMV30_05015.
Subsystem: lactose degradation II

- Glu-tRNA(Gln) + H2O + ATP + L-Glutamine <-> Gln-tRNA(Gln) + ADP + Phosphate + L-Glutamate + H+ in the cytosol. Glu-Trna(Gln):L-Glutamine Amido-Ligase(Adp-Forming) (EC 6.3.5.7), encoded by cct:CC1_03290 or cct:CC1_03310 or cct:CC1_03300.
- Asn-tRNA(Asn) + ADP + Phosphate + L-Glutamate + 2 H+ <-> Asp-tRNA(Asn) + H2O + ATP + L-Glutamine in the cytosol. Asp-tRNA(Asn):L-glutamine amido-ligase (ADP-forming) (EC 6.3.5.6), encoded by cct:CC1_03290 or cct:CC1_03310 or cct:CC1_03300.
Subsystem: Aminoacyl-tRNA biosynthesis

- Acetoacetate + Butyryl-CoA <-> Butyrate + Acetoacetyl-CoA in the cytosol. Butanoyl-CoA:acetoacetate CoA-transferase (EC 2.8.3.9), encoded by meg:DKB62_06935 or cct:CC1_15120 or cct:CC1_07760 or cct:CC1_15130 or cct:CC1_33430 or cct:CC1_33440.
Subsystem: Lysine degradation

- ATP + CoA + Propionate -> PPi + AMP + H+ + Propionyl-CoA in the cytosol. Propionate--Coa Ligase (EC 6.2.1.1, 6.2.1.17), encoded by mhor:MSHOH_1582.
Subsystem: beta-alanine biosynthesis II

- ribose-5-phosphate + Aminofructose 6-phosphate <-> Iminoerythrose 4-phosphate + Sedoheptulose7-phosphate in the cytosol. 1-deoxy-1-imino-D-erythrose 4-phosphate synthase (EC 2.2.1.1), encoded by cct:CC1_24740 or blau:DQQ01_14210.
Subsystem: Biosynthesis of ansamycins

- D-fructose-6-phosphate + Glyceraldehyde3-phosphate <-> D-Erythrose4-phosphate + D-Xylulose5-phosphate in the cytosol. Transketolase, Putative (EC 2.2.1.1), encoded by cct:CC1_24740 or blau:DQQ01_14210.
- Glycerone-phosphate + D-Erythrose4-phosphate <-> Sedoheptulose 1,7-bisphosphate in the cytosol. Sedoheptulose 1,7-Bisphosphate D-Glyceraldehyde-3-Phosphate-Lyase (EC 4.1.2.-, 4.1.2.13), encoded by cct:CC1_13320 or cct:CC1_12700.
Subsystem: Carbon fixation in photosynthetic organisms

- Demethylphosphinothricin + Acetyl-CoA <-> N-Adpt + CoA + H+ in the cytosol. acetyl-CoA:demethylphosphinothricin N-acetyltransferase (EC 2.3.1.-, 2.3.1.183), encoded by ag:CAA35093.
- Fosfonet + H2O -> Phosphate + Acetate + H+ in the cytosol. Phosphonoacetate phosphonohydrolase (EC 3.11.1.2), encoded by bop:AXW83_08860.
Subsystem: Phosphonate and phosphinate metabolism

- (S)-4-Hydroxymandelate + FMN <-> 4-Hydroxybenzoylformate + FMNH2 in the cytosol. rxn04482, encoded by fpa:FPR_06650.
Subsystem: Biosynthesis of vancomycin group antibiotics

- Dephospho-CoA + ATP <-> 2'-(5''-triphosphoribosyl)-3'-dephospho-CoA + Adenine in the cytosol. Atp:3'-Dephospho-Coa 5-Triphosphoribosyltransferase (EC 2.4.2.52, 2.7.8.25), encoded by auh:AWM75_07060.
Subsystem: citrate lyase activation

- (2-Naphthyl)methanol + NAD <-> 2-Naphthaldehyde + NADH + H+ in the cytosol. Alcohol:Nad+ Oxidoreductase (EC 1.1.1.1), encoded by bfr:BF1290 or rle:pRL100135.
- 1-Naphthalenemethanol + NAD <-> 1-Naphthaldehyde + NADH + H+ in the cytosol. 1-Hydroxymethylnaphthalene:Nad+ Oxidoreductase (EC 1.1.1.1), encoded by bfr:BF1290 or rle:pRL100135.
Subsystem: Naphthalene degradation

- Retinol + NAD <-> Retinal + NADH + H+ in the cytosol. Retinol Dehydrogenase (EC 1.1.1.1, 1.1.1.105), encoded by bfr:BF1290 or rle:pRL100135.
Subsystem: Retinol metabolism

- ATP + L-Alanine + UDP-MurNAc -> ADP + Phosphate + H+ + UDP-N-acetylmuramoyl-L-alanine in the cytosol. UDP-N-acetylmuramate:L-alanine ligase (ADP-forming) (EC 6.3.2.8), encoded by cct:CC1_15420 or mmil:sm9_0107.
- UDP-N-acetylmuramoyl-L-alanine + D-Glutamate + ATP -> UDP-N-acetylmuramoyl-L-alanyl-D-glutamate + ADP + Phosphate + H+ in the cytosol. UDP-N-acetylmuramoyl-L-alanine:D-glutamate ligase(ADP-forming) (EC 6.3.2.9), encoded by clb:Clo1100_2046.
Subsystem: D-Glutamine and D-glutamate metabolism

- Dolichyl phosphate + H+ + GDP-mannose <-> Dolichyl phosphate D-mannose + GDP in the cytosol. GDPmannose:dolichyl-phosphate O-beta-D-mannosyltransferase (EC 2.4.1.83), encoded by srh:BAY15_0029 or sesp:BN6_59540.
Subsystem: N-Glycan biosynthesis

- 3,5,7,9,11,13,15-Heptaoxo-hexadecanoyl-[acp] <-> 7,9,12-Octaketide intermediate 1 in the cytosol. R09259, encoded by svi:Svir_33710 or sls:SLINC_6893.
Subsystem: Biosynthesis of type II polyketide backbone

- Benzoyl acetyl-CoA + CoA <-> Benzoyl-CoA + Acetyl-CoA in the cytosol. R05506 (EC 2.3.1.-, 2.3.1.16), encoded by cct:CC1_14970.
Subsystem: Ethylbenzene degradation

- NH3 + Toxopyrimidine -> (4-amino-2-methylpyrimidin-5-yl)methanaminium + H2O + H+ in the cytosol. 4-amino-5-aminomethyl-2-methylpyrimidine aminohydrolase (EC 3.5.99.2), encoded by cct:CC1_13460.
Subsystem: base-degraded thiamine salvage

- beta-D-Glucosyl-2-coumarinate + H2O <-> 2-Coumarinate + beta-D-Glucose in the cytosol. Beta-D-Glucosyl-2-Coumarinate Glucohydrolase (EC 3.2.1.21), encoded by psab:PSAB_15045.
- 5-Hydroxyferuloyl-CoA + S-Adenosyl-L-methionine <-> Sinapoyl-CoA + S-Adenosyl-homocysteine + H+ in the cytosol. S-Adenosyl-L-Methionine:Caffeoyl-Coa 3-O-Methyltransferase (EC 2.1.1.104), encoded by als:DJ013_09270.
Subsystem: Phenylpropanoid biosynthesis

- O2 + Hexanoyl-CoA -> (2E)-Hexenoyl-CoA + H2O2 in the cytosol. Acyl-Coa Oxidase (EC 1.3.3.6), encoded by cls:CXIVA_02340 or acac:EYQ97_11995 or bprl:CL2_16190 or acac:EYQ97_00785 or fnu:FN1424.
Subsystem: fatty acid beta-oxidation II (peroxisome)

- Acetoacetate + Succinyl-CoA <-> Succinate + Acetoacetyl-CoA in the cytosol. Succinyl-Coa:Acetoacetate Coa-Transferase (EC 2.8.3.5), encoded by bfv:C628_06315.
Subsystem: Synthesis and degradation of ketone bodies

- O-Acetyl-L-serine + Selenide <-> Selenocysteine + Acetate in the cytosol. O3-Acetyl-L-serine acetate-lyase (adding hydrogen sulfide) (EC 2.5.1.47), encoded by cct:CC1_25330.
Subsystem: superpathway of seleno-compound metabolism

- H2O + Trehalose 6-phosphate <-> beta-D-Glucose + beta-D-Glucose 6-phosphate in the cytosol. R06113 (EC 3.2.1.122, 3.2.1.93), encoded by elp:P12B_c3817.
Subsystem: trehalose degradation I (low osmolarity)

- GM2 + H2O <-> N-Acetyl-beta-D-galactosamine + GM3 in the cytosol. N-Acetyl-D-galactosaminyl-(N-acetylneuraminyl)-D-galactosyl-D- glucosylceramide N-acetylhexosaminohydrolase (EC 3.2.1.52), encoded by fbe:FF125_09250.
Subsystem: Glycosphingolipid biosynthesis - ganglio series

- H2O + H+ + 5-Methylthioadenosine <-> 5'-Deoxy-5'-methylthioinosine + NH3 in the cytosol. S-Methyl-5'-Thioadenosine Amidohydrolase (EC 3.5.4.31), encoded by barc:AOA65_0827 or lmay:DPV73_03280.
Subsystem: S-methyl-5'-thioadenosine degradation III

- 3-Hydroxybutanoyl-CoA <-> H2O + Crotonyl-CoA in the cytosol. Atech2 (EC 4.2.1.119, 4.2.1.17, 4.2.1.55), encoded by tsm:ASU32_18880 or mdx:BTO20_33535.
Subsystem: unsaturated, even numbered fatty acid beta-oxidation

- H+ + H2CO3 <-> H2O + CO2 in the cytosol. Carbonic acid hydro-lyase (EC 4.2.1.1), encoded by cct:CC1_06330 or alg:AQULUS_11450.
Subsystem: cyanate degradation

- Inositol 1-phosphate + H2O -> L-Inositol + Phosphate in the cytosol. 1D-myo-Inositol 1-phosphate phosphohydrolase (EC 3.1.3.25), encoded by cct:CC1_06700.
- Inositol 4-phosphate + H2O -> Phosphate + L-Inositol in the cytosol. 1D-myo-Inositol 4-phosphate phosphohydrolase (EC 3.1.3.25), encoded by cct:CC1_06700.
Subsystem: Inositol phosphate metabolism

- H2O + Chloroacetic acid <-> H+ + Cl- + Glycolate in the cytosol. Chloroacetic acid halidohydrolase (EC 3.8.1.2, 3.8.1.3), encoded by bprl:CL2_09000 or mpz:Marpi_2116.
Subsystem: Chlorocyclohexane and chlorobenzene degradation

- fructoselysine + ATP <-> Fructoselysine 6-phosphate + ADP + H+ in the cytosol. rxn11510 (EC 2.7.1.-, 2.7.1.218), encoded by cct:CC1_07220.
Subsystem: fructoselysine and psicoselysine degradation

- Pyruvate + L-Aspartate4-semialdehyde -> Dihydrodipicolinate + 2 H2O + H+ in the cytosol. L-Aspartate-4-Semialdehyde Hydro-Lyase (Adding Pyruvate And Cyclizing) (EC 4.2.1.52), no gene assigned.
Subsystem: L-lysine biosynthesis I

- Glycerol-3-phosphate + strcoa <-> CoA + 1-octadecanoyl-sn-glycerol 3-phosphate in the cytosol. Acyl-Coa:Sn-Glycerol-3-Phosphate 1-O-Acyltransferase (EC 2.3.1.15), no gene assigned.
Subsystem: superpathway of phospholipid biosynthesis I (bacteria)

- 3 H+ + H2S + L-Aspartate4-semialdehyde + 2 Reduced-ferredoxins <-> H2O + Homocysteine + 2 Oxidized-ferredoxins in the cytosol. rxn41427_c (EC 2.8.1.m), no gene assigned.
Subsystem: L-methionine biosynthesis IV (archaea)

- 2 Fe2+ [extracellular] <-> 2 Fe2+ [cytosol]. RXN-9458.ce, no gene assigned.
Subsystem: iron reduction and absorption

- H2O + 2 H+ + Citrulline <-> CO2 + NH3 + Ornithine in the cytosol. L-Citrulline N5-carbamoyldihydrolase (EC 3.5.1.20), no gene assigned.
Subsystem: L-proline biosynthesis II (from arginine)

- 3 H2O + H2S + 6 Oxidized-ferredoxins <-> 6 H+ + Sulfite + 6 Reduced-ferredoxins in the cytosol. SULFITE-REDUCTASE-FERREDOXIN-RXN (EC 1.8.7.1), no gene assigned.
Subsystem: assimilatory sulfate reduction II

- 16 H2O + 16 ATP + N2 + 8 Reduced-ferredoxins <-> 16 ADP + 16 Phosphate + 2 NH3 + 6 H+ + H2 + 8 Oxidized-ferredoxins in the cytosol. NITROGENASE-RXN (EC 1.18.6.1), no gene assigned.
Subsystem: nitrogen fixation I (ferredoxin)